Riboflavin metabolism in Bacteroidales bacterium H5 (metagenomic species pangenome msp_0428)
Subsystem of Gut microbiome atlas model msp_0428, a genome-scale metabolic model of Bacteroidales bacterium H5 (metagenomic species pangenome msp_0428). It holds 11 reactions.
The model file names no subsystems; reactions are grouped by the subsystem or pathway that their identifiers have in BiGG, VMH, KEGG or MetaCyc, so a group may be only a fragment of its pathway.

1. GTP 7,8-8,9-dihydrolase (pyrophosphate-forming) (rxn00300), EC 3.5.4.25
   3 H2O + GTP → PPi + Formate + H+ + 2,5-Diamino-6-(5'-phosphoribosylamino)-4-pyrimidineone  (cytosol)

2. 2,5-Diamino-6-hydroxy-4-(5-phosphoribosylamino)-pyrimidine (rxn02475), EC 3.5.4.26
   H2O + H+ + 2,5-Diamino-6-(5'-phosphoribosylamino)-4-pyrimidineone → NH3 + 5-Amino-6--5-phosphoribosylaminouracil  (cytosol)

3. 5-amino-6-(5-phosphoribitylamino)uracil:NADP+ 1'-oxidoreductase (rxn02474), EC 1.1.1.193
   NADPH + H+ + 5-Amino-6--5-phosphoribosylaminouracil → NADP + 5-Amino-6--5-phosphoribitylaminouracil  (cytosol)

4. pyrimidine phosphatase (rxn05039), EC 3.1.3.-
   H2O + 5-Amino-6--5-phosphoribitylaminouracil → Phosphate + H+ + 4--1-D-Ribitylamino-5-aminouracil  (cytosol)

5. 6,7-Dimethyl-8-(1-D-ribityl)lumazine:6,7-dimethyl-8-(1-D-ribityl) (rxn03080), EC 2.5.1.9
   4--1-D-Ribitylamino-5-aminouracil + 3-4-dihydroxy-2-butanone4-phosphate ⇌ 2 H2O + Phosphate + H+ + 6-7-Dimethyl-8--1-D-ribityllumazine  (cytosol)

6. 6,7-Dimethyl-8-(1-D-ribityl)lumazine:6,7-dimethyl-8-(1-D-ribityl) (rxn00048), EC 2.5.1.9
   2 6-7-Dimethyl-8--1-D-ribityllumazine → Riboflavin + 4--1-D-Ribitylamino-5-aminouracil  (cytosol)

7. ATP:riboflavin 5'-phosphotransferase (rxn00392), EC 2.7.1.26
   ATP + Riboflavin → ADP + FMN  (cytosol)

8. FAD nucleotidohydrolase (rxn00121), EC 3.6.1.9, 3.6.1.18
   AMP + FMN → H2O + FAD  (cytosol)

9. ATP:FMN adenylyltransferase (rxn00122), EC 2.7.7.2
   ATP + FMN → PPi + FAD  (cytosol)

10. Riboflavin-5-phosphate phosphohydrolase (acid optimum) (rxn00391), EC 3.1.3.2
   H2O + FMN → Phosphate + H+ + Riboflavin  (cytosol)

11. 3,4-Dihydroxy-2-butanone 4-phosphate synthase (rxn05040), EC 4.1.99.12
   D-Ribulose5-phosphate → Formate + H+ + 3-4-dihydroxy-2-butanone4-phosphate  (cytosol)